One subsystem of 2702.97 (emmamglass/Gardnerella_Pangenome), a genome-scale metabolic model of Gardnerella vaginalis: 15 reactions and 22 genes.
The model file names no subsystems; reactions are grouped by the subsystem or pathway that their identifiers have in BiGG, VMH, KEGG or MetaCyc, so a group may be only a fragment of its pathway.
Identifiers like noa:BKM31_32915 are KEGG genes, often of other species, which seem to stand in for this genome's matching genes.

1. D-Glucoside glucohydrolase, EC 3.2.1.21
   D-Glucoside + H2O <-> ROH + D-Glucose  (cytosol)
   Genes: noa:BKM31_32915 or now:GBF35_11770

2. Glycoside Hydrolase Family 77 Protein, Located In Cytosol, EC 2.4.1.25
   Maltose <-> D-Glucose + Amylose  (cytosol)
   Genes: gvg:HMPREF0421_20237 or thf:MA03_05655 or gvg:HMPREF0421_21288

3. 1,4-alpha-D-Glucan:orthophosphate alpha-D-glucosyltransferase, EC 2.4.1.1
   Glucose-1-phosphate + Amylose <-> Starch + Phosphate  (cytosol)
   Genes: gvg:HMPREF0421_20239 or gvg:HMPREF0421_21227 or gvg:HMPREF0421_20150 or gvg:HMPREF0421_20237 or thf:MA03_05655 or gvg:HMPREF0421_21288

4. R09995
   H2O + Starch <-> TRHL  (cytosol)
   Genes: gvg:HMPREF0421_20568

5. Maltose alpha-D-glucosylmutase, EC 5.4.99.16
   Maltose <-> TRHL  (cytosol)
   Genes: gvg:HMPREF0421_20243

6. Cellobiose Glucohydrolase, EC 3.2.1.21
   CELB + H2O <-> 2 beta-D-Glucose  (cytosol)
   Genes: noa:BKM31_32915 or now:GBF35_11770

7. Isomaltose 6-alpha-D-glucanohydrolase, EC 3.2.1.10
   Brachiose + H2O <-> beta-D-Glucose + ALPHA-D-GLUCOSE  (cytosol)
   Genes: gvg:HMPREF0421_20204

8. maltose glucohydrolase, EC 3.2.1.20
   Maltose + H2O <-> 2 ALPHA-D-GLUCOSE  (cytosol)
   Genes: ane:AN27039_2097 or bfr:BF1397 or aft:BBF96_01660

9. R06088, EC 3.2.1.20, 3.2.1.26, 3.2.1.48
   H2O + Sucrose <-> FRUCTOSE + ALPHA-D-GLUCOSE  (cytosol)
   Genes: ane:AN27039_2097 or bfr:BF1397 or aft:BBF96_01660

10. Maltose:phosphate 1-beta-D-glucosyltransferase, EC 2.4.1.8
   beta-D-Glucose 1-phosphate + ALPHA-D-GLUCOSE -> Phosphate + Maltose  (cytosol)
   Genes: cale:FDN13_04460

11. Hexokinase, EC 2.7.1.1, 2.7.1.4
   ATP + FRUCTOSE <-> ADP + H+ + 6-O-phosphonato-beta-D-fructofuranose  (cytosol)
   Genes: gvh:HMPREF9231_0350

12. 1,4-alpha-D-glucan glucohydrolase, EC 3.2.1.21, 3.2.1.3
   H2O -> beta-D-Glucose  (cytosol)
   Genes: noa:BKM31_32915 or now:GBF35_11770

13. Cyclomaltodextrin dextrin-hydrolase (decyclizing), EC 3.2.1.54
   Cyclomaltodextrin + H2O <-> Maltodextrin  (cytosol)
   Genes: gvg:HMPREF0421_20224 or gvg:HMPREF0421_20921

14. beta-D-Glucose 1-phosphate 1,6-phosphomutase, EC 5.4.2.6
   beta-D-Glucose 1-phosphate <-> beta-D-Glucose 6-phosphate  (cytosol)
   Genes: aarg:Aargi30884_05980 or gvg:HMPREF0421_21248 or mbu:Mbur_1556

15. D-xylose xylohydrolase, EC 3.2.1.37
   H2O -> beta-D-Xylose  (cytosol)
   Genes: hol:HORIV_58920

Genes: gvg:HMPREF0421_20239, gvg:HMPREF0421_21227, gvg:HMPREF0421_20150, gvg:HMPREF0421_20237, thf:MA03_05655, gvg:HMPREF0421_21288, noa:BKM31_32915, now:GBF35_11770, ane:AN27039_2097, bfr:BF1397, aft:BBF96_01660, gvh:HMPREF9231_0350, gvg:HMPREF0421_20224, gvg:HMPREF0421_20921, aarg:Aargi30884_05980, gvg:HMPREF0421_21248, mbu:Mbur_1556, gvg:HMPREF0421_20243, cale:FDN13_04460, gvg:HMPREF0421_20568, hol:HORIV_58920, gvg:HMPREF0421_20204

Subsystem: Starch and sucrose metabolism